One subsystem of Path2Models BMID000000140466, a genome-scale metabolic model of Macaca mulatta: 5 reactions and 3 genes.
The model assigns no subsystems; reactions are grouped by the KEGG pathway of their KEGG reaction, so a group may be only a fragment of its pathway. Arrows are two-way because the pipeline did not curate directions.

reaction | equation | compartment | EC | gene rule | PMID
Biotinyl-5'-AMP:apo-[carboxylase] ligase (AMP-forming) | H(+) + AMP + Holo-[carboxylase] <=> biotinyl-5'-AMP + Apo-[carboxylase] | intracellular | 6.3.4.10, 6.3.4.11, 6.3.4.15, 6.3.4.9 | HLCS | -
biotin:CoA ligase (AMP-forming) | H(+) + ATP + biotin <=> diphosphate(3-) + biotinyl-5'-AMP | intracellular | 6.2.1.11, 6.3.4.10, 6.3.4.11, 6.3.4.15, 6.3.4.9 | HLCS | -
glutaryl-[acp]-methyl-ester:malonyl-[acyl-carrier protein] C-acyltransferase (decarboxylating) | CO(2) + holo-[acyl-carrier protein] + 3-Ketopimeloyl-[acp] methyl ester <=> carboxyacetyl-[acyl-carrier protein] + Glutaryl-[acp] methyl ester | intracellular | 2.3.1.179, 2.3.1.41 | OXSM | -
malonyl-[acyl-carrier protein]-methyl-ester:malonyl-[acyl-carrier protein] C-acyltransferase | CO(2) + holo-[acyl-carrier protein] + 3-Ketoglutaryl-[acp] methyl ester <=> carboxyacetyl-[acyl-carrier protein] + Malonyl-[acp] methyl ester | intracellular | 2.3.1.179, 2.3.1.41 | OXSM | -
N6-D-Biotinyl-L-lysine amidohydrolase | H2O + Biocytin <=> biotin + L-lysinium(1+) | intracellular | 3.5.1.12 | BTD | -

Genes: HLCS, OXSM, BTD

Subsystem: Biotin metabolism